1496.6009.PATRIC.KEGGprot.bhi (csbl/cdifficile_diet_interactions): Glyoxylate and dicarboxylate metabolism
Organism: an organism or community that the file does not name
9 reactions and 18 genes.
The model file names no subsystems; reactions are grouped by the subsystem or pathway that their identifiers have in BiGG, VMH, KEGG or MetaCyc, so a group may be only a fragment of its pathway.
The model names genes by KEGG entries, such as cdf:CD630_07230. These are probably homologs, not this organism's own genes.

1. Aminomethyltransferase, EC 1.4.4.2, 1.8.1.4, 2.1.2.10
   Tetrahydrofolate + NAD + Glycine <=> NH3 + 5-10-Methylenetetrahydrofolate + NADH + CO2  (cytosol)
   Genes: cdf:CD630_07230 or cdc:CD196_0040 or cdc:CD196_1580 or cdf:CD630_07290 or cdc:CD196_1581

2. 2-Keto-4-Hydroxyglutaric Aldolase, EC 4.1.3.16, 4.1.3.42
   4-Hydroxy-2-oxoglutarate <=> Glyoxalate + Pyruvate  (cytosol)
   Genes: cdf:CD630_36260

3. (R)-Glycerate:NADP+ oxidoreductase, EC 1.1.1.60
   Glycerate + NADP <=> Tartronate semialdehyde + NADPH + H+  (cytosol)
   Genes: cdc:CD196_2655

4. 2-Hydroxy-3-Oxopropionate Reductase, EC 1.1.1.60
   NAD + Glycerate <=> NADH + H+ + Tartronate semialdehyde  (cytosol)
   Genes: cdc:CD196_2655

5. Oxalate Decarboxylase, EC 4.1.1.2
   Oxalate + H+ => CO2 + Formate  (cytosol)
   Genes: bbar:RHAL1_03023

6. Nad+ Oxidoreductase, EC 1.17.1.9, 1.2.1.2
   NAD + Formate => NADH + CO2  (cytosol)
   Genes: chv:CHELV3228_0140 or laqu:R2C4_16760 or colw:A3Q33_18170 or tos:Theos_1375 or soh:D1869_01445

7. Phosphoglycolate Phosphatase, Glyoxysomal, EC 3.1.3.18
   2-Phosphoglycolate + H2O => Phosphate + Glycolate  (cytosol)
   Genes: cdf:CD630_25730 or cdf:CD630_36050

8. (S)-2-Hydroxy-Acid Oxidase, EC 1.1.3.15
   Glycolate + O2 => H2O2 + Glyoxalate  (cytosol)
   Genes: cdf:CD630_11730 or bts:Btus_1991

9. CAT, EC 1.11.1.21, 1.11.1.6
   2 H2O2 => 2 H2O + O2  (cytosol)
   Genes: rsa:RSal33209_0845